One subsystem of AGORA2 Ruminococcaceae nov ERR1022452, a genome-scale metabolic model of Ruminococcaceae nov ERR1022452, version 2.01: 3 reactions and 2 genes.

- Acetoacetyl-CoA + Acetate <=> Acetoacetate + Acetyl-CoA in the cytosol. Acetyl-CoA:acetoacetyl-CoA transferase, reversible (EC 2.8.3.8), encoded by unknown gene and ERR1022452.contigs.RAST.CDS.178. MetaNetX MNXR340.
- Acetate + Butanoyl-CoA <=> Acetyl-CoA + Butyrate in the cytosol. Acetyl-CoA:butyrate-CoA transferase, reversible (EC 2.8.3.8), encoded by ERR1022452.contigs.RAST.CDS.178 and unknown gene. MetaNetX MNXR980.
- crotonoyl-CoA(4-) + H+ + NADH <=> Butanoyl-CoA + NAD+ in the cytosol. acyl-CoA dehydrogenase (butanoyl-CoA) (EC 1.3.8.1), encoded by ERR1022452.contigs.RAST.CDS.314. MetaNetX MNXR410.

Subsystem: Butanoate metabolism